iPfu, Genome-scale metabolic model of Pyrococcus furiosus Strain DSM 3638 (zhanglab/GEM-iPfu): "Chloroalkane and chloroalkene degradation"
Organism: an organism or community that the file does not name
3 reactions and 3 genes.

1. trans-3-Chloro-2-propene-1-ol:NAD+ oxidoreductase, EC 1.1.1.1
   NAD + trans-3-Chloro-2-propene-1-ol -> NADH + Proton (H+) + trans-3-Chloroallyl aldehyde  (cytosol)
   Genes: PF0608 and PF0075

2. cis-3-chloro-2-propene-1-ol:NAD+ oxidoreductase, EC 1.1.1.1
   NAD + cis-3-Chloro-2-propene-1-ol -> NADH + Proton (H+) + cis-3-Chloroallyl aldehyde  (cytosol)
   Genes: PF0608 and PF0075

3. Chloroacetic acid halidohydrolase, EC 3.8.1.2, 3.8.1.3
   H2O + Chloroacetic acid -> Glycolate + Hydrochloric acid  (cytosol)
   Genes: PF0463